One subsystem of Listeria_monocytogenes_SLCC_2540 (opencobra/cobratoolbox), a genome-scale metabolic model of Listeria monocytogenes: 10 reactions and 11 genes.

1. glutamate-1-semialdehyde aminotransferase, EC 5.4.3.8
   L-Glutamate 1-semialdehyde ⇌ 5-Amino-4-oxopentanoate  (cytosol)
   Genes: 879089.6.peg.1768 or 879089.6.peg.1634

2. Porphobilinogen Synthase, EC 4.2.1.24
   2 5-Amino-4-oxopentanoate → 2 H2O + H+ + Porphobilinogen  (cytosol)
   Genes: 879089.6.peg.1635

3. Hydroxymethylbilane Synthase, EC 2.5.1.61, 4.3.1.8
   H2O + 4 Porphobilinogen → Hydroxymethylbilane + 4 Ammonium  (cytosol)
   Genes: 879089.6.peg.1637

4. Uroporphyrinogen-Iii Synthase, EC 4.2.1.75
   Hydroxymethylbilane → H2O + Uroporphyrinogen III  (cytosol)
   Genes: 879089.6.peg.1185 or 879089.6.peg.1636

5. Uroporphyrinogen Decarboxylase (Uroporphyrinogen Iii), EC 4.1.1.37
   4 H+ + Uroporphyrinogen III → 4 CO2 + Coproporphyrinogen III  (cytosol)
   Genes: 879089.6.peg.2309

6. Coproporphyrinogen Oxidase (O2 Required), EC 1.3.3.3
   Coproporphyrinogen III + 2 H+ + O2 → 2 CO2 + 2 H2O + Protoporphyrinogen IX  (cytosol)
   Genes: 879089.6.peg.1557

7. protoporphyrin hydrolase
   3 O2 + 2 Protoporphyrinogen IX → 6 H2O + 2 Protoporphyrin  (cytosol)
   Genes: 879089.6.peg.883

8. Ferrochelatase, Cytosol
   Fe2+ + Protoporphyrin → 2 H+ + Protoheme  (cytosol)
   Genes: 879089.6.peg.2308

9. Heme O synthase, EC 2.5.1.-
   Farnesyl diphosphate + H2O + Protoheme → Heme O + Diphosphate  (cytosol)
   Genes: 879089.6.peg.2150

10. uroporphyrinogen decarboxylase (uroporphyrinogen I)
   UroporphyrinogenI + 4 H+ → 4 CO2 + Coproporphyrinogen I  (cytosol)
   Genes: 879089.6.peg.2309

Genes: 879089.6.peg.1557, 879089.6.peg.2308, 879089.6.peg.1768, 879089.6.peg.1634, 879089.6.peg.2150, 879089.6.peg.1637, 879089.6.peg.1635, 879089.6.peg.883, 879089.6.peg.1185, 879089.6.peg.1636, 879089.6.peg.2309

Subsystem: Heme synthesis